# Nonribosomal peptide structures - Salmonella enterica subsp. enterica serovar Typhimurium DT2
KEGG pathway senr01054
Organism: Salmonella enterica subsp. enterica serovar Typhimurium DT2 (Prokaryotes > Bacteria > Enterobacteria > Salmonella)
Derived from the reference map by orthology, which does not show that the pathway is active here.
Class: Metabolism > Metabolism of terpenoids and polyketides

## Genes
* STMDT2_43571: probable aspartate racemase [K01779; EC 5.1.1.13]
